Phosphatidylethanolamine Biosynthesis PE(18:3(6Z,9Z,12Z)/22:1(13Z)) (SMP0071522, PW072538)

Organism: Mus musculus
Category: Metabolite Pathway / Metabolic
Propagated by homology from PW016209

Steps:
1. Ethanolamine + Adenosine triphosphate => Adenosine diphosphate + Hydrogen Ion + O-Phosphoethanolamine; catalyst: Choline kinase alpha (Chka); EC 2.7.1.82
2. Cytidine triphosphate + O-Phosphoethanolamine => CDP-Ethanolamine + Pyrophosphate; catalyst: Ethanolamine-phosphate cytidylyltransferase (Pcyt2); EC 2.7.7.14
3. CDP-Ethanolamine + DG(18:3(6Z,9Z,12Z)/22:1(13Z)/0:0) => Cytidine monophosphate + PE(18:3(6Z,9Z,12Z)/22:1(13Z)); catalyst: Choline/ethanolaminephosphotransferase 1 (Cept1)
4. Transport: PE(18:3(6Z,9Z,12Z)/22:1(13Z)) [Endoplasmic Reticulum Membrane] => PE(18:3(6Z,9Z,12Z)/22:1(13Z)) [Mitochondrial Inner Membrane]
5. PC(18:3(6Z,9Z,12Z)/22:1(13Z)) + L-Serine => Choline + PS(18:3(6Z,9Z,12Z)/22:1(13Z)); catalyst: Phosphatidylserine synthase 1 (Ptdss1); EC 2.7.8.-
6. Transport: PS(18:3(6Z,9Z,12Z)/22:1(13Z)) [Endoplasmic Reticulum Membrane] => PS(18:3(6Z,9Z,12Z)/22:1(13Z)) [Mitochondrial Inner Membrane]
7. PS(18:3(6Z,9Z,12Z)/22:1(13Z)) => PE(18:3(6Z,9Z,12Z)/22:1(13Z)) + Carbon dioxide; catalyst: Phosphatidylserine decarboxylase proenzyme, mitochondrial (Pisd)

Linked pathways:
Phosphatidylcholine Biosynthesis via PC(18:3(6Z,9Z,12Z)/22:1(13Z))

Proteins:
Phosphatidylserine synthase 1 (Ptdss1, Q99LH2); Ethanolamine-phosphate cytidylyltransferase (Pcyt2, Q922E4); Choline kinase alpha (Chka, O54804); Choline/ethanolaminephosphotransferase 1 (Cept1, Q8BGS7); Phosphatidylserine decarboxylase proenzyme, mitochondrial (Pisd, Q8BSF4)

Metabolites:
Adenosine diphosphate; Adenosine triphosphate; CDP-Ethanolamine; Carbon dioxide; Choline; Cytidine monophosphate; Cytidine triphosphate; DG(18:3(6Z,9Z,12Z)/22:1(13Z)/0:0); Ethanolamine; Hydrogen Ion; L-Serine; O-Phosphoethanolamine; PC(18:3(6Z,9Z,12Z)/22:1(13Z)); PE(18:3(6Z,9Z,12Z)/22:1(13Z)); PS(18:3(6Z,9Z,12Z)/22:1(13Z)); Pyrophosphate

Summary:
Phosphatidylethanolamines (PE) are a class of phospholipids that incorporate a phosphoric acid headgroup into a diacylglycerol backbone. They are the second most abundant phospholipid in eukaryotic cell membranes, and contrary to phosphatidylcholine, it is concentrated with phosphatidylserine in the cell membrane's inner leaflet. In the visualization, all enzymes that are dark green in colour are membrane-localized. The first pathway synthesizes phosphatidylethanolamine from ethanolamine via the Kennedy pathway. First, the cytosol-localized enzyme choline/ethanolamine kinase catalyzes the conversion of choline into phosphocholine. Second, choline-phosphate cytidylyltransferase, localized to the endoplasmic reticulum membrane, catalyzes the conversion of phosphocholine to CDP-choline. Last, choline/ethanolaminephosphotransferase catalyzes phosphatidylcholine biosynthesis from CDP-choline. It requires either magnesium or manganese ions as cofactors. Phosphatidylethanolamine is also synthesized from phosphatidylserine at the mitochondrial inner membrane by phosphatidylserine decarboxylase. Phosphatidylserine, itself, is synthesized using a base-exchange reaction with phosphatidylcholine. This reaction is catalyzed by phosphatidylserine synthase which is located in the endoplasmic reticulum membrane.

References:
PMID 19468303, PMID 15489334, PMID 15161093, PMID 21183079, PMID 10432300, PMID 16141072, PMID 6862014